rbc (TOP)_flat (matthiaskoenig/sbmlutils): Reactions with no subsystem
Organism: an organism or community that the file does not name
2 reactions and 2 genes.

1. Demand NADH (fba__DM_nadh)
   Nicotinamide adenine dinucleotide - reduced => H+ + Nicotinamide adenine dinucleotide  (cytosol)

2. GLYt7 LPAREN 211 RPAREN r (fba__GLYt7_211_r)
   Chloride [extracellular space] + Glycine [extracellular space] + 2 Sodium [extracellular space] <=> Chloride [cytosol] + Glycine [cytosol] + 2 Sodium [cytosol]
   Genes: Slc6a9_AT1 or Slc6a9_AT2

Genes: Slc6a9_AT1, Slc6a9_AT2